P3_A7 (Mvgnu/glyclact): Riboflavin metabolism
Organism: an organism or community that the file does not name
3 reactions and 5 genes.
The model file names no subsystems; reactions are grouped by the subsystem or pathway that their identifiers have in BiGG, VMH, KEGG or MetaCyc, so a group may be only a fragment of its pathway.

reaction | equation | compartment | EC | gene rule | PMID
Acid phosphatase (FMN) | FMN C17H19N4O9P + H2O -> Phosphate + Riboflavin C17H20N4O6 | cytosol | 3.1.3.102, 3.1.3.2 | CINDAOLP_00736 or CINDAOLP_01936 or CINDAOLP_01991 | -
GTP cyclohydrolase II | GTP + 3 H2O -> 2 5 Diamino 6 hydroxy 4 5 phosphoribosylamino pyrimidine + Formate + 2 H+ + Diphosphate | cytosol | - | CINDAOLP_00091 | -
Diaminohydroxyphosphoribosylaminopyrimidine deaminase | 2 5 Diamino 6 hydroxy 4 5 phosphoribosylamino pyrimidine + H2O + H+ -> 5-Amino-6-(5'-phosphoribosylamino)uracil + Ammonium | cytosol | - | CINDAOLP_00093 | -

Genes: CINDAOLP_00736, CINDAOLP_01936, CINDAOLP_01991, CINDAOLP_00093, CINDAOLP_00091